One subsystem of Path2Models BMID000000140362, a genome-scale metabolic model of Rhodococcus sp. (strain RHA1): 16 reactions and 25 genes.
The model assigns no subsystems; reactions are grouped by the KEGG pathway of their KEGG reaction, so a group may be only a fragment of its pathway. Arrows are two-way because the pipeline did not curate directions.

1. D-glyceraldehyde-3-phosphate aldose-ketose-isomerase, EC 5.3.1.1
   glycerone phosphate <-> D-glyceraldehyde 3-phosphate  (intracellular)
   Genes: RHA1_ro07179 or MetaCyc_GJJ1_7175_MONOMER

2. 1D-myo-inositol-3-phosphate lyase (isomerizing), EC 5.5.1.4
   beta-D-glucose 6-phosphate(2-) <-> 1D-myo-inositol 3-phosphate(2-)  (intracellular)
   Genes: RHA1_ro03447 or MetaCyc_GJJ1_3444_MONOMER

3. 1D-myo-Inositol 3-phosphate phosphohydrolase, EC 3.1.3.25
   H2O + 1D-myo-inositol 3-phosphate(2-) <-> myo-inositol + phosphate  (intracellular)
   Genes: RHA1_ro01023 or RHA1_ro06825

4. myo-Inositol:NAD+ 2-oxidoreductase, EC 1.1.1.18
   H(+) + NADH(2-) + 2,4,6/3,5-pentahydroxycyclohexanone <-> myo-inositol + NAD(+)  (intracellular)
   Genes: RHA1_ro01355 or RHA1_ro02992 or RHA1_ro03886 or RHA1_ro05267

5. 1D-myo-Inositol 4-phosphate phosphohydrolase, EC 3.1.3.25
   H2O + 1D-myo-inositol 4-phosphate(2-) <-> myo-inositol + phosphate  (intracellular)
   Genes: RHA1_ro01023 or RHA1_ro06825

6. 1D-myo-Inositol 1-phosphate phosphohydrolase, EC 3.1.3.25
   H2O + 1D-myo-inositol 1-phosphate(2-) <-> myo-inositol + phosphate  (intracellular)
   Genes: RHA1_ro01023 or RHA1_ro06825 or MetaCyc_GJJ1_1022_MONOMER or MetaCyc_GJJ1_6399_MONOMER or MetaCyc_GJJ1_6822_MONOMER

7. CDP-diacylglycerol:myo-inositol 3-phosphatidyltransferase, EC 2.7.8.11
   H(+) + CMP + a 1-phosphatidyl-1D-myo-inositol <-> myo-inositol + a CDP-diacylglycerol  (intracellular)
   Genes: MetaCyc_GJJ1_6877_MONOMER

8. 3-Oxopropanoate:NAD+ oxidoreductase (decarboxylating, CoA-acetylating), EC 1.2.1.-, 1.2.1.18, 1.2.1.27
   CoA + 3-oxopropanoate + NAD(+) <-> NADH(2-) + CO(2) + acetyl-CoA(4-)  (intracellular)
   Genes: RHA1_ro01357 or RHA1_ro01542 or RHA1_ro04468 or RHA1_ro04548 or RHA1_ro10225

9. 3-Oxopropanoate:NADP+ oxidoreductase (decarboxylating, CoA-acetylating), EC 1.2.1.-, 1.2.1.18
   CO(2) + acetyl-CoA(4-) + NADPH <-> CoA + 3-oxopropanoate + NADP(+)  (intracellular)
   Genes: RHA1_ro01357 or RHA1_ro01542 or RHA1_ro04468 or RHA1_ro04548 or RHA1_ro10225

10. D-chiro-inositol:NAD+ oxidoreductase, EC 1.1.1.18, 1.1.1.n6
   H(+) + NADH(2-) + 2D-2,3,5/4,6-pentahydroxycyclohexanone <-> 1D-chiro-inositol + NAD(+)  (intracellular)
   Genes: RHA1_ro01355 or RHA1_ro02992 or RHA1_ro03886 or RHA1_ro05267

11. 1-Phosphatidyl-D-myo-inositol inositolphosphohydrolase, EC 3.1.4.3, 4.6.1.13
   H2O + a 1-phosphatidyl-1D-myo-inositol <-> 1,2-diacyl-sn-glycerol + 1D-myo-inositol 1-phosphate(2-)  (intracellular)
   Genes: RHA1_ro02476

12. 1-Phosphatidyl-1D-myo-inositol-4,5-bisphosphate inositoltrisphosphohydrolase, EC 3.1.4.11
   H2O + 1-phosphatidyl-1D-myo-inositol 3,4-bisphosphate <-> H(+) + 1D-myo-inositol 1,4,5-trisphosphate + 1,2-diacyl-sn-glycerol  (intracellular)

13. 2,4,6/3,5-Pentahydroxycyclohexanone hydro-lyase, EC 4.2.1.44
   H(+) + 3D-3,5/4-trihydroxycyclohexane-1,2-dione + H2O <-> 2,4,6/3,5-pentahydroxycyclohexanone  (intracellular)
   Genes: RHA1_ro01354 or RHA1_ro01363

14. 3D-(3,5/4)-Trihydroxycyclohexane-1,2-dione acylhydrolase (decyclizing), EC 3.7.1.-, 3.7.1.n2
   H(+) + 3D-3,5/4-trihydroxycyclohexane-1,2-dione + H2O <-> H(+) + 5-deoxy-D-glucuronate  (intracellular)
   Genes: RHA1_ro01353

15. 5-Deoxy-glucuranate isomerase, EC 5.3.1.-, 5.3.1.n1
   5-dehydro-2-deoxy-D-gluconate <-> 5-deoxy-D-glucuronate  (intracellular)
   Genes: RHA1_ro01352

16. ATP:5-dehydro-2-deoxy-D-gluconate 6-phosphotransferase, EC 2.7.1.92
   H(+) + 6-phosphonato-5-dehydro-2-deoxy-D-gluconate(3-) + ADP <-> 5-dehydro-2-deoxy-D-gluconate + ATP  (intracellular)
   Genes: RHA1_ro01350

Genes: RHA1_ro07179, MetaCyc_GJJ1_7175_MONOMER, RHA1_ro01357, RHA1_ro01542, RHA1_ro04468, RHA1_ro04548, RHA1_ro10225, RHA1_ro01023, RHA1_ro06825, RHA1_ro03447, MetaCyc_GJJ1_3444_MONOMER, RHA1_ro01355, RHA1_ro02992, RHA1_ro03886, RHA1_ro05267, RHA1_ro02476, MetaCyc_GJJ1_1022_MONOMER, MetaCyc_GJJ1_6399_MONOMER, MetaCyc_GJJ1_6822_MONOMER, RHA1_ro01354, RHA1_ro01363, RHA1_ro01353, RHA1_ro01352, RHA1_ro01350, MetaCyc_GJJ1_6877_MONOMER

Subsystem: Inositol phosphate metabolism